Amino sugar and nucleotide sugar metabolism in Haemophilus paraphrohaemolyticus (metagenomic species pangenome msp_1794)
Subsystem of Gut microbiome atlas model msp_1794, a genome-scale metabolic model of Haemophilus paraphrohaemolyticus (metagenomic species pangenome msp_1794). It holds 18 reactions.
The model file names no subsystems; reactions are grouped by the subsystem or pathway that their identifiers have in BiGG, VMH, KEGG or MetaCyc, so a group may be only a fragment of its pathway.

1. Hexosaminidase (rxn00016), EC 3.2.1.52
   H2O + Chitobiose => 2 N-Acetyl-D-glucosamine  (cytosol)

2. Protein-N(pai)-phosphohistidine:sugar N(pai)-phosphotransferase (rxn06883), EC 2.7.1.69
   H+ + N-Acetyl-D-glucosamine + Protein N-pros-phosphohistidine => N-Acetyl-D-glucosamine 6-phosphate + Protein histidine  (cytosol)

3. N-Acetyl-D-glucosamine-6-phosphate amidohydrolase (rxn01484), EC 3.5.1.25
   H2O + N-Acetyl-D-glucosamine 6-phosphate => Acetate + D-Glucosamine phosphate  (cytosol)

4. D-Glucosamine 1-phosphate 1,6-phosphomutase (rxn01485), EC 5.4.2.10, 5.4.2.2
   D-Glucosamine1-phosphate <=> D-Glucosamine phosphate  (cytosol)

5. N-Acetyl-D-glucosamine 6-phosphate 2-epimerase (rxn01506), EC 5.1.3.9
   N-Acetyl-D-glucosamine 6-phosphate <=> N-Acetylmannosamine 6-phosphate  (cytosol)

6. N-Acetylneuraminate 9-phosphate pyruvate-lyase (rxn03064), EC 2.5.1.56, 2.5.1.57
   H2O + Phosphoenolpyruvate + N-Acetylmannosamine 6-phosphate => Phosphate + H+ + N-Acetylneuraminate 9-phosphate  (cytosol)

7. Protein-N(pai)-phosphohistidine:sugar N(pai)-phosphotransferase (rxn14191), EC 2.7.1.69
   N-Acetylmuramate + Protein N-pros-phosphohistidine <=> Protein histidine + MurNAc 6-phosphate  (cytosol)

8. N-acetylmuramate 6-phosphate hydrolase (rxn08044), EC 4.2.1.126
   H2O + MurNAc 6-phosphate => D-Lactate + N-Acetyl-D-glucosamine 6-phosphate  (cytosol)

9. CTP:N-acylneuraminate cytidylyltransferase (rxn02943), EC 2.7.7.43
   CTP + NeuNGc => PPi + CMP-NeuNGc  (cytosol)

10. Acetyl-CoA:D-glucosamine-1-phosphate N-acetyltransferase (rxn03638), EC 2.3.1.157, 2.3.1.4
   Acetyl-CoA + D-Glucosamine1-phosphate => CoA + H+ + N-Acetyl-D-glucosamine1-phosphate  (cytosol)

11. UTP:N-acetyl-alpha-D-glucosamine-1-phosphate uridylyltransferase (rxn00293), EC 2.7.7.23
   UTP + N-Acetyl-D-glucosamine1-phosphate <=> PPi + UDP-N-acetylglucosamine  (cytosol)

12. Phosphoenolpyruvate:UDP-N-acetyl-D-glucosamine (rxn00461), EC 2.5.1.7
   UDP-N-acetylglucosamine + Phosphoenolpyruvate <=> Phosphate + H+ + UDP-N-acetylglucosamine enolpyruvate  (cytosol)

13. UDP-N-acetylmuramate:NADP+ oxidoreductase (rxn02284), EC 1.1.1.158
   NADH + H+ + UDP-N-acetylglucosamine enolpyruvate => NAD + UDP-MurNAc  (cytosol)

14. UDP-N-acetylmuramate:NADP+ oxidoreductase (rxn02285), EC 1.1.1.158
   NADPH + H+ + UDP-N-acetylglucosamine enolpyruvate => NADP + UDP-MurNAc  (cytosol)

15. CTP:N-acylneuraminate cytidylyltransferase (rxn00827), EC 2.7.7.43
   CTP + Neu5Ac => PPi + CMP-N-acetylneuraminate  (cytosol)

16. N-Acetylneuraminate pyruvate-lyase (pyruvate-phosphorylating) (rxn01316), EC 2.5.1.56, 4.1.3.19
   H2O + Phosphoenolpyruvate + N-Acetyl-D-mannosamine => Phosphate + H+ + Neu5Ac  (cytosol)

17. N-Acetylneuraminate pyruvate-lyase (rxn01322), EC 4.1.3.3
   Neu5Ac <=> Pyruvate + N-Acetyl-D-mannosamine  (cytosol)

18. ATP:N-acyl-D-mannosamine 6-phosphotransferase (rxn01951), EC 2.7.1.60
   ATP + N-Acetyl-D-mannosamine => ADP + N-Acetylmannosamine 6-phosphate  (cytosol)